One subsystem of blankName (JBiaggi/GECKO), a genome-scale metabolic model of Yarrowia lipolytica CLIB122: 40 reactions.

reaction | equation | compartment | EC | gene rule | PMID
ADP transport | ADP [cytoplasm] => ADP [endoplasmic reticulum] | several | - | - | -
ADP transport (reversible) | ADP [endoplasmic reticulum] => ADP [cytoplasm] | several | - | - | -
ATP transport | ATP [cytoplasm] => ATP [endoplasmic reticulum] | several | - | - | -
ATP transport (reversible) | ATP [endoplasmic reticulum] => ATP [cytoplasm] | several | - | - | -
CO2 transport | carbon dioxide [cytoplasm] => carbon dioxide [endoplasmic reticulum] | several | - | - | -
CO2 transport (reversible) | carbon dioxide [endoplasmic reticulum] => carbon dioxide [cytoplasm] | several | - | - | -
coenzyme A transport | coenzyme A [cytoplasm] => coenzyme A [endoplasmic reticulum] | several | - | - | -
coenzyme A transport (reversible) | coenzyme A [endoplasmic reticulum] => coenzyme A [cytoplasm] | several | - | - | -
NADPH transport | NADPH [cytoplasm] => NADPH [endoplasmic reticulum] | several | - | - | -
NADPH transport (reversible) | NADPH [endoplasmic reticulum] => NADPH [cytoplasm] | several | - | - | -
O2 transport | oxygen [cytoplasm] => oxygen [endoplasmic reticulum] | several | - | - | -
O2 transport (reversible) | oxygen [endoplasmic reticulum] => oxygen [cytoplasm] | several | - | - | -
water diffusion | H2O [cytoplasm] => H2O [endoplasmic reticulum] | several | - | - | -
water diffusion (reversible) | H2O [endoplasmic reticulum] => H2O [cytoplasm] | several | - | - | -
1D-myo-inositol 1-phosphate transport | 1D-myo-inositol 1-phosphate [endoplasmic reticulum] => 1D-myo-inositol 1-phosphate [cytoplasm] | several | - | - | -
1D-myo-inositol 1-phosphate transport (reversible) | 1D-myo-inositol 1-phosphate [cytoplasm] => 1D-myo-inositol 1-phosphate [endoplasmic reticulum] | several | - | - | -
dolichol phosphate transport | dolichyl phosphate_C20H37O4P(C5H8)n [cytoplasm] => dolichyl phosphate_C20H37O4P(C5H8)n [endoplasmic reticulum] | several | - | - | -
dolichol phosphate transport (reversible) | dolichyl phosphate_C20H37O4P(C5H8)n [endoplasmic reticulum] => dolichyl phosphate_C20H37O4P(C5H8)n [cytoplasm] | several | - | - | -
ergosta-5,6,22,24,(28)-tetraen-3beta-ol transport | ergosta-5,7,22,24(28)-tetraen-3beta-ol [cytoplasm] => ergosta-5,7,22,24(28)-tetraen-3beta-ol [endoplasmic reticulum] | several | - | - | -
ergosta-5,6,22,24,(28)-tetraen-3beta-ol transport (reversible) | ergosta-5,7,22,24(28)-tetraen-3beta-ol [endoplasmic reticulum] => ergosta-5,7,22,24(28)-tetraen-3beta-ol [cytoplasm] | several | - | - | -
ergosterol transport | ergosterol [endoplasmic reticulum] => ergosterol [cytoplasm] | several | - | - | -
ergosterol transport (reversible) | ergosterol [cytoplasm] => ergosterol [endoplasmic reticulum] | several | - | - | -
H+ diffusion | H+_p+1 [cytoplasm] => H+_p+1 [endoplasmic reticulum] | several | - | - | -
H+ diffusion (reversible) | H+_p+1 [endoplasmic reticulum] => H+_p+1 [cytoplasm] | several | - | - | -
hexacosanoyl-CoA transport | hexacosanoyl-CoA [cytoplasm] => hexacosanoyl-CoA [endoplasmic reticulum] | several | - | - | -
hexacosanoyl-CoA transport (reversible) | hexacosanoyl-CoA [endoplasmic reticulum] => hexacosanoyl-CoA [cytoplasm] | several | - | - | -
L-serine transport | L-serine [cytoplasm] => L-serine [endoplasmic reticulum] | several | - | - | -
L-serine transport (reversible) | L-serine [endoplasmic reticulum] => L-serine [cytoplasm] | several | - | - | -
mannan transport | mannan [cytoplasm] => mannan [endoplasmic reticulum] | several | - | - | -
mannan transport (reversible) | mannan [endoplasmic reticulum] => mannan [cytoplasm] | several | - | - | -
NADP(+) transport | NADP(+) [cytoplasm] => NADP(+) [endoplasmic reticulum] | several | - | - | -
NADP(+) transport (reversible) | NADP(+) [endoplasmic reticulum] => NADP(+) [cytoplasm] | several | - | - | -
palmitoyl-CoA transport | palmitoyl-CoA [cytoplasm] => palmitoyl-CoA [endoplasmic reticulum] | several | - | - | -
palmitoyl-CoA transport (reversible) | palmitoyl-CoA [endoplasmic reticulum] => palmitoyl-CoA [cytoplasm] | several | - | - | -
squalene transport | squalene [cytoplasm] => squalene [endoplasmic reticulum] | several | - | - | -
squalene transport (reversible) | squalene [endoplasmic reticulum] => squalene [cytoplasm] | several | - | - | -
squalene-2,3-epoxide transport | (S)-2,3-epoxysqualene [endoplasmic reticulum] => (S)-2,3-epoxysqualene [cytoplasm] | several | - | - | -
squalene-2,3-epoxide transport (reversible) | (S)-2,3-epoxysqualene [cytoplasm] => (S)-2,3-epoxysqualene [endoplasmic reticulum] | several | - | - | -
tetracosanoyl-CoA transport | tetracosanoyl-CoA [cytoplasm] => tetracosanoyl-CoA [endoplasmic reticulum] | several | - | - | -
tetracosanoyl-CoA transport (reversible) | tetracosanoyl-CoA [endoplasmic reticulum] => tetracosanoyl-CoA [cytoplasm] | several | - | - | -

Subsystem: Transport, ER